KBase model GCF_000830005.1: Tyrosine metabolism
Organism: Streptomyces vietnamensis
6 reactions and 5 genes.
The model file names no subsystems; reactions are grouped by the subsystem or pathway that their identifiers have in BiGG, VMH, KEGG or MetaCyc, so a group may be only a fragment of its pathway.

1. 5-Carboxymethyl-2-hydroxymuconate delta2,delta4-2-oxo,delta3-isomerase, EC 5.3.3.10
   5-Carboxymethyl-2-hydroxymuconate <-> 5-Carboxy-2-oxohept-3-enedioate  (cytosol)
   Genes: SVTN_RS26915
   KEGG R04379

2. 5-Oxopent-3-ene-1,2,5-tricarboxylate carboxy-lyase, EC 4.1.1.68
   H+ + 5-Carboxy-2-oxohept-3-enedioate -> CO2 + 2-Hydroxyhepta-2,4-dienedioate  (cytosol)
   Genes: SVTN_RS37130 and SVTN_RS14060
   KEGG R04380

3. rxn02885, EC 5.3.2.M1, 5.3.3.-
   2-Hydroxyhepta-2,4-dienedioate -> 2-Oxohept-3-enedioate  (cytosol)
   Genes: SVTN_RS37130 and SVTN_RS14060
   KEGG R04134

4. 3-Hydroxyphenylacetate,NADH:oxygen oxidoreductase (3-hydroxylating), EC 1.14.13.3, 1.14.14.9
   NADH + O2 + H+ + 3-Hydroxyphenylacetate -> H2O + NAD + Homoprotocatechuate  (cytosol)
   Genes: SVTN_RS26250
   KEGG R03299

5. Tyramine:oxygen oxidoreductase(deaminating)(flavin-containing), EC 1.4.3.21, 1.4.3.4, 1.4.3.6
   H2O + O2 + Tyramine -> NH3 + H2O2 + 4-Hydroxyphenylacetaldehyde  (cytosol)
   Genes: SVTN_RS29485
   KEGG R02382

6. 4-hydroxyphenylacetate,NADH:oxygen oxidoreductase (3-hydroxylating), EC 1.14.13.3, 1.14.14.9
   NADH + O2 + H+ + 4-Hydroxyphenylacetate -> H2O + NAD + Homoprotocatechuate  (cytosol)
   Genes: SVTN_RS26250
   KEGG R02698